Quinone Biosynthesis in Saccharomyces cerevisiae S288C
Subsystem of Results_151012_glucose_0.25_iMM904_NADcorrected_1127_FTHFLm_YPD_g_m_n_c (tlawrence3/Tasmanian-Devil), a genome-scale metabolic model of Saccharomyces cerevisiae S288C. It holds 9 reactions and 9 genes.
The model file names no subsystems; reactions are grouped by the subsystem or pathway that their identifiers have in BiGG, VMH, KEGG or MetaCyc, so a group may be only a fragment of its pathway.

- 3 Hexaprenyl 4 5 dihydroxybenzoate + S Adenosyl L methionine -> 3 Hexaprenyl 4 hydroxy 5 methoxybenzoate + S Adenosyl L homocysteine in the mitochondrion. S adenosyl L methionine3 hexaprenyl 4 5 dihydroxylate O methyltransferase  mitochondrial (EC 2.1.1.114), encoded by COQ3 and COQ4 and COQ5 and COQ6 and CAT5 and COQ8 and COQ9.
- 3 Hexaprenyl 4 hydroxy 5 methoxybenzoate -> 2 Hexaprenyl 6 methoxyphenol + CO2 in the mitochondrion. 3 Hexaprenyl 4 hydroxy 5 methoxybenzoate decarboxylase  mitochondrial (EC 4.1.1), no gene assigned.
- 2 Hexaprenyl 6 methoxyphenol -> 2 Hexaprenyl 6 methoxy 1 4 benzoquinone in the mitochondrion. 2 Hexaprenyl 6 methoxyphenol monooxygenase  mitochondrial, encoded by COQ3 and COQ4 and COQ5 and COQ6 and CAT5 and COQ8 and COQ9.
- 2 Hexaprenyl 6 methoxy 1 4 benzoquinone + S Adenosyl L methionine -> 2 hexaprenyl 3 methyl 6 methoxy 1 4 benzoquinone + S Adenosyl L homocysteine in the mitochondrion. 2 hexaprenyl 6 methoxy 1 4 benzoquinone methyltransferase  mitochondrial, encoded by COQ3 and COQ4 and COQ5 and COQ6 and CAT5 and COQ8 and COQ9.
- 2 hexaprenyl 3 methyl 6 methoxy 1 4 benzoquinone -> 2 hexaprenyl 3 methyl 5 hydroxy 6 methoxy 1 4 benzoquinone in the mitochondrion. 2 hexaprenyl 3 methyl 6 methoxy 1 4 benzoquinone monooxygenase  mitochondrial, encoded by COQ3 and COQ4 and COQ5 and COQ6 and CAT5 and COQ8 and COQ9.
- 2 hexaprenyl 3 methyl 5 hydroxy 6 methoxy 1 4 benzoquinone + S Adenosyl L methionine -> S Adenosyl L homocysteine + Ubiquinone_6 in the mitochondrion. 2 hexaprenyl 3 methyl 5 hydroxy 6 methoxy 1 4 benzoquinone methyltransferase  mitochondrial, encoded by COQ3 and COQ4 and COQ5 and COQ6 and CAT5 and COQ8 and COQ9.
- 3 Hexaprenyl 4 hydroxybenzoate -> 3 Hexaprenyl 4 5 dihydroxybenzoate in the cytosol. 3 Hexaprenyl 4 5 dihydroxybenzoate hydroxylase  mitochondrial, no gene assigned.
- Isopentenyl_diphosphate + all trans Pentaprenyl diphosphate -> all trans Hexaprenyl diphosphate in the mitochondrion. Trans pentaprenyltranstransferase  mitochondrial (EC 2.5.1.-), encoded by COQ1.
- 4_Hydroxybenzoate + all trans Hexaprenyl diphosphate -> 3 Hexaprenyl 4 hydroxybenzoate in the mitochondrion. Hydroxybenzoate octaprenyltransferase  mitochondrial (EC 2.5.1.39), encoded by COQ2.